tRNA Charging in Escherichia coli str. K-12 substr. MG1655
Subsystem of fumarateanerobicNO3 (SBRG/MetPath), a genome-scale metabolic model of Escherichia coli str. K-12 substr. MG1655. It holds 22 reactions and 24 genes.

1. Alanyl-tRNA synthetase (ALATRS), EC 6.1.1.7
   L-Alanine + ATP + TRNA(Ala) → L-Alanyl-tRNA(Ala) + AMP + Diphosphate  (cytosol)
   Genes: alaS

2. Arginyl-tRNA synthetase (ARGTRS), EC 6.1.1.19
   L-Arginine + ATP + TRNA(Arg) → AMP + L-Arginyl-tRNA(Arg) + Diphosphate  (cytosol)
   Genes: argS

3. Asparaginyl-tRNA synthetase (ASNTRS), EC 6.1.1.22
   L-Asparagine + ATP + TRNA(Asn) → AMP + L-Asparaginyl-tRNA(Asn) + Diphosphate  (cytosol)
   Genes: asnS

4. Aspartyl-tRNA synthetase (ASPTRS), EC 6.1.1.12, 6.1.1.23
   L-Aspartate + ATP + TRNA(Asp) → AMP + L-Aspartyl-tRNA(Asp) + Diphosphate  (cytosol)
   Genes: aspS

5. Cysteinyl-tRNA synthetase (CYSTRS), EC 6.1.1.15, 6.1.1.16
   ATP + L-Cysteine + TRNA(Cys) → AMP + L-Cysteinyl-tRNA(Cys) + Diphosphate  (cytosol)
   Genes: cysS

6. Glutaminyl-tRNA synthetase (GLNTRS), EC 6.1.1.18
   ATP + L-Glutamine + TRNA(Gln) → AMP + L-Glutaminyl-tRNA(Gln) + Diphosphate  (cytosol)
   Genes: glnS

7. Glycyl-tRNA synthetase (GLYTRS), EC 6.1.1.14
   ATP + Glycine + TRNA(Gly) → AMP + Glycyl-tRNA(Gly) + Diphosphate  (cytosol)
   Genes: glyS and glyQ

8. Histidyl-tRNA synthetase (HISTRS), EC 6.1.1.21
   ATP + L-Histidine + TRNA(His) → AMP + L-Histidyl-tRNA(His) + Diphosphate  (cytosol)
   Genes: hisS

9. Isoleucyl-tRNA synthetase (ILETRS), EC 6.1.1.5
   ATP + L-Isoleucine + TRNA(Ile) → AMP + L-Isoleucyl-tRNA(Ile) + Diphosphate  (cytosol)
   Genes: ileS

10. Leucyl-tRNA synthetase (LEUTRS), EC 6.1.1.4
   ATP + L-Leucine + TRNA(Leu) → AMP + L-Leucyl-tRNA(Leu) + Diphosphate  (cytosol)
   Genes: leuS

11. Lysyl-tRNA synthetase (LYSTRS), EC 6.1.1.6
   ATP + L-Lysine + TRNA(Lys) → AMP + L-Lysine-tRNA (Lys) + Diphosphate  (cytosol)
   Genes: lysU or lysS

12. Methionyl-tRNA synthetase (METTRS), EC 6.1.1.10
   ATP + L-Methionine + TRNA(Met) → AMP + L-Methionyl-tRNA (Met) + Diphosphate  (cytosol)
   Genes: metG

13. Methionyl-tRNA formyltransferase (FMETTRS), EC 2.1.2.9
   10-Formyltetrahydrofolate + L-Methionyl-tRNA (Met) → N-Formylmethionyl-tRNA + H+ + 5,6,7,8-Tetrahydrofolate  (cytosol)
   Genes: fmt

14. Phenylalanyl-tRNA synthetase (PHETRS), EC 6.1.1.20
   ATP + L-Phenylalanine + TRNA(Phe) → AMP + L-Phenylalanyl-tRNA(Phe) + Diphosphate  (cytosol)
   Genes: pheT and pheS

15. Prolyl-tRNA synthetase (PROTRS), EC 6.1.1.15
   ATP + L-Proline + TRNA(Pro) → AMP + Diphosphate + L-Prolyl-tRNA(Pro)  (cytosol)
   Genes: proS

16. Seryl-tRNA synthetase (SERTRS), EC 6.1.1.11
   ATP + L-Serine + TRNA(Ser) → AMP + Diphosphate + L-Seryl-tRNA(Ser)  (cytosol)
   Genes: serS

17. Seryl-tRNA synthetase (selenocystein) (SERTRS2), EC 6.1.1.11
   ATP + L-Serine + TRNA(SeCys) → AMP + Diphosphate + L-Seryl-tRNA(Sec)  (cytosol)
   Genes: serS

18. Selenocysteine synthase (SELCYSS), EC 2.9.1.1
   Selenophosphate + L-Seryl-tRNA(Sec) → H+ + Phosphate + L-Selenocysteinyl-tRNA(Sec)  (cytosol)
   Genes: selA

19. Threonyl-tRNA synthetase (THRTRS), EC 6.1.1.3
   ATP + L-Threonine + TRNA(Thr) → AMP + Diphosphate + L-Threonyl-tRNA(Thr)  (cytosol)
   Genes: thrS

20. Tryptophanyl-tRNA synthetase (TRPTRS), EC 6.1.1.2
   ATP + TRNA(Trp) + L-Tryptophan → AMP + Diphosphate + L-Tryptophanyl-tRNA(Trp)  (cytosol)
   Genes: trpS

21. Tyrosyl-tRNA synthetase (TYRTRS), EC 6.1.1.1
   ATP + TRNA(Tyr) + L-Tyrosine → AMP + Diphosphate + L-Tyrosyl-tRNA(Tyr)  (cytosol)
   Genes: tyrS

22. Valyl-tRNA synthetase (VALTRS), EC 6.1.1.9
   ATP + TRNA(Val) + L-Valine → AMP + Diphosphate + L-Valyl-tRNA(Val)  (cytosol)
   Genes: valS

Genes: alaS, argS, asnS, aspS, cysS, fmt, glnS, glyS, glyQ, hisS, ileS, leuS, lysU, lysS, metG, pheT, pheS, proS, selA, serS, thrS, trpS, tyrS, valS